Histidine metabolism in Methylobacterium radiotolerans
Subsystem of Methylobacterium_SEED_model (roschlec/phdproject), a genome-scale metabolic model of Methylobacterium radiotolerans. It holds 17 reactions and 24 genes.
The model file names no subsystems; reactions are grouped by the subsystem or pathway that their identifiers have in BiGG, VMH, KEGG or MetaCyc, so a group may be only a fragment of its pathway.

1. 5-Amino-2-oxopentanoate:2-oxoglutarate aminotransferase (rxn02320_c0), EC 2.6.1.9
   2-Oxoglutarate + L-histidinol-phosphate <-> L-Glutamate + imidazole acetol-phosphate  (cytosol_0)
   Genes: fig|6666666.295457.peg.1841 and unknown gene

2. N-Formyl-L-glutamate amidohydrolase (rxn00375_c0), EC 3.5.1.68
   H2O + N-Formyl-L-glutamate <-> L-Glutamate + Formate  (cytosol_0)
   Genes: fig|6666666.295457.peg.42

3. N-Formimino-L-glutamate formiminohydrolase (rxn01639_c0), EC 3.5.3.8
   L-Glutamate + Formamide -> H2O + N-Formimino-L-glutamate  (cytosol_0)
   Genes: fig|6666666.295457.peg.5473

4. 5-Formiminotetrahydrofolate:L-glutamate N-formiminotransferase (rxn01641_c0), EC 2.1.2.5
   L-Glutamate + 5-Formiminotetrahydrofolate <-> Tetrahydrofolate + N-Formimino-L-glutamate  (cytosol_0)
   Genes: fig|6666666.295457.peg.3091

5. N-Formyl-L-aspartate amidohydrolase (rxn00376_c0), EC 3.5.1.15, 3.5.1.8
   H2O + N-Formyl-L-aspartate <-> L-Aspartate + Formate  (cytosol_0)
   Genes: fig|6666666.295457.peg.1609

6. 1 5 phospho D ribosyl ATP diphosphate phospho alpha D ribosyl transferase (rxn00789_c0), EC 2.4.2.17
   ATP + PRPP -> PPi + H+ + Phosphoribosyl-ATP  (cytosol_0)
   Genes: unknown gene and fig|6666666.295457.peg.4206

7. Phosphoribosyl-ATP pyrophosphohydrolase (rxn02834_c0), EC 3.6.1.31
   H2O + Phosphoribosyl-ATP -> PPi + 2 H+ + Phosphoribosyl-AMP  (cytosol_0)
   Genes: fig|6666666.295457.peg.999 and fig|6666666.295457.peg.4549

8. 1-(5-phospho-D-ribosyl)-AMP 1,6-hydrolase (rxn02835_c0), EC 3.5.4.19
   H2O + Phosphoribosyl-AMP <-> phosphoribosylformiminoaicar-phosphate  (cytosol_0)
   Genes: (fig|6666666.295457.peg.4549 and fig|6666666.295457.peg.999) or fig|6666666.295457.peg.1935

9. N 5 Phospho D ribosylformimino 5 amino 1 5 phospho D ribosyl 4 imidazolecarboxamide ketol isomerase (rxn03175_c0), EC 5.3.1.16
   H+ + phosphoribosylformiminoaicar-phosphate <-> phosphoribulosylformimino-AICAR-phosphate  (cytosol_0)
   Genes: fig|6666666.295457.peg.463

10. Imidazole-glycerol-3-phosphate synthase (rxn03135_c0), EC 2.4.2.-, 4.1.3.-, 4.3.2.10
   L-Glutamine + phosphoribulosylformimino-AICAR-phosphate -> L-Glutamate + 2 H+ + D-erythro-imidazol-glycerol-phosphate + AICAR  (cytosol_0)
   Genes: unknown gene and fig|6666666.295457.peg.462

11. D-erythro-1-(Imidazol-4-yl)glycerol 3-phosphate hydro-lyase (rxn02473_c0), EC 4.2.1.19
   D-erythro-imidazol-glycerol-phosphate -> H2O + imidazole acetol-phosphate  (cytosol_0)
   Genes: fig|6666666.295457.peg.460 or fig|6666666.295457.peg.1087

12. L-Histidinol-phosphate phosphohydrolase (rxn02160_c0), EC 3.1.3.15
   H2O + L-histidinol-phosphate -> Phosphate + L-Histidinol  (cytosol_0)
   Genes: fig|6666666.295457.peg.2099 or fig|6666666.295457.peg.1199

13. L-Histidinol:NAD+ oxidoreductase (rxn02159_c0), EC 1.1.1.23
   NAD + L-Histidinol <-> NADH + H+ + L-Histidinal  (cytosol_0)
   Genes: fig|6666666.295457.peg.3449 or fig|6666666.295457.peg.3449

14. L-Histidinal:NAD+ oxidoreductase (rxn00863_c0), EC 1.1.1.23
   H2O + NAD + L-Histidinal -> NADH + 2 H+ + L-Histidine  (cytosol_0)
   Genes: fig|6666666.295457.peg.3449 or fig|6666666.295457.peg.3449

15. L histidine carboxy lyase histamine forming (rxn00866_c0), EC 4.1.1.22, 4.1.1.28
   H+ + L-Histidine <-> CO2 + Histamine  (cytosol_0)
   Genes: fig|6666666.295457.peg.3600 or fig|6666666.295457.peg.5007

16. 4-imidazolone-5-propanoate amidohydrolase (rxn01642_c0), EC 3.5.2.7
   H2O + H+ + 4-Imidazolone-5-propanoate -> N-Formimino-L-glutamate  (cytosol_0)
   Genes: fig|6666666.295457.peg.2434

17. Imidazole acetaldehyde:NAD+ oxidoreductase (rxn02853_c0), EC 1.2.1.3
   H2O + NAD + Imidazole acetaldehyde -> NADH + 2 H+ + 4-Imidazoleacetate  (cytosol_0)
   Genes: fig|6666666.295457.peg.174 or fig|6666666.295457.peg.149 or fig|6666666.295457.peg.4658 or fig|6666666.295457.peg.3189 or fig|6666666.295457.peg.4725

Genes: fig|6666666.295457.peg.1841, fig|6666666.295457.peg.4206, fig|6666666.295457.peg.2099, fig|6666666.295457.peg.1199, fig|6666666.295457.peg.3449, fig|6666666.295457.peg.42, fig|6666666.295457.peg.4549, fig|6666666.295457.peg.999, fig|6666666.295457.peg.1935, fig|6666666.295457.peg.463, fig|6666666.295457.peg.2434, fig|6666666.295457.peg.1609, fig|6666666.295457.peg.462, fig|6666666.295457.peg.174, fig|6666666.295457.peg.149, fig|6666666.295457.peg.4658, fig|6666666.295457.peg.3189, fig|6666666.295457.peg.4725, fig|6666666.295457.peg.5473, fig|6666666.295457.peg.3600, fig|6666666.295457.peg.5007, fig|6666666.295457.peg.460, fig|6666666.295457.peg.1087, fig|6666666.295457.peg.3091